pyrimidine deoxyribonucleotides de novo biosynthesis III in [Clostridium] innocuum
Subsystem of Clostridium_innocuum_HFG2 (aitorres2/Analysis-of-Metabolic-Interactions-in-a-Synthetic-Consortium-Including-Butyrogenic-Gut-Microbes), a genome-scale metabolic model of [Clostridium] innocuum. It holds 20 reactions and 50 genes.

reaction | equation | compartment | EC | gene rule | PMID
rxn00062_c0: ATP phosphohydrolase (protein-secreting) | H2O + ATP -> Phosphate + H+ + ADP | cytosol | 7.1.2.2, 3.6.3.14 | ((contig_11_110269_108311 or contig_11_158357_156654 or contig_11_156628_154865 or contig_3_63412_64335 or contig_37_17208_17930 or contig_38_11075_9549 or contig_38_12825_11353 or contig_4_11974_10949 or contig_43_277762_278463 or contig_46_109657_108569 or contig_46_77492_75837 or contig_46_197492_196551 or contig_46_170017_168932 or contig_49_18570_16855 or contig_49_16796_14955 or contig_5_157743_155956 or contig_5_159310_157817 or contig_5_5984_4869 or contig_5_109684_108962 or contig_53_142167_140470 or contig_53_140440_138608 or contig_53_201718_201071 or contig_56_115081_113558 or contig_58_133653_135173 or contig_59_74147_72627 or contig_59_76066_74360 or contig_60_1836_2609 or contig_8_65766_64795 or contig_8_70852_70085 or contig_8_66776_65985 or contig_9_171154_170420 or contig_9_176067_175387 or contig_9_83547_82804) and (contig_21_3871_5373 or contig_30_58827_60539 or contig_9_99137_97776) and (contig_21_6246_7640 or contig_30_60576_61937) and (contig_28_10311_11300 or contig_30_54408_55442) and contig_3_117968_118708 and contig_30_62039_62632 and contig_35_33180_31609 and contig_35_34801_33314 and contig_59_89031_87790 and contig_59_7203_4408) or contig_59_34768_34073 | -
rxn00107_c0: ATP:2'-deoxy-5-hydroxymethylcytidine-5'-diphosphate phosphotransferase | ATP + 2'-Deoxy-5-hydroxymethylcytidine-5'-diphosphate <-> ADP + 2'-Deoxy-5-hydroxymethylcytidine-5'-triphosphate | cytosol | 2.7.4.6 | - | -
rxn00117_c0: ATP:UDP phosphotransferase | ATP + UDP <-> ADP + UTP | cytosol | 2.7.4.6 | - | -
rxn00237_c0: ATP:GDP phosphotransferase | ATP + GDP <-> ADP + GTP | cytosol | 2.7.4.6 | - | -
rxn00238_c0: ATP:nucleoside-diphosphate phosphotransferase | ATP + NDP <-> ADP + NTP | cytosol | 2.7.4.6 | - | -
rxn00409_c0: ATP:CDP phosphotransferase | ATP + CDP <-> ADP + CTP | cytosol | 2.7.4.6 | - | -
rxn00515_c0: ATP:IDP phosphotransferase | ATP + IDP <-> ADP + ITP | cytosol | 2.7.4.6 | - | -
rxn01513_c0: ATP:dTMP phosphotransferase | H+ + ATP + dTMP <-> ADP + dTDP | cytosol | 2.7.4.12, 2.7.4.13, 2.7.4.9 | contig_56_94840_95424 | -
rxn01512_c0: ATP:dTDP phosphotransferase | ATP + dTDP <-> ADP + TTP | cytosol | 2.7.4.6 | - | -
rxn01517_c0: ATP:dUMP phosphotransferase | H+ + ATP + dUMP <-> ADP + dUDP | cytosol | 2.7.4.12, 2.7.4.13, 2.7.4.9 | contig_56_94840_95424 | -
rxn01678_c0: ATP:dUDP phosphotransferase | ATP + dUDP <-> ADP + dUTP | cytosol | 2.7.4.6 | - | -
rxn02517_c0: ATP:dIDP phosphotransferase | ATP + dIDP <-> ADP + dITP | cytosol | 2.7.4.6 | - | -
rxn00839_c0: ATP:dADP phosphotransferase | ATP + dADP <-> ADP + dATP | cytosol | 2.7.4.6 | - | -
rxn01353_c0: ATP:dGDP phosphotransferase | ATP + dGDP <-> ADP + dGTP | cytosol | 2.7.4.6 | - | -
rxn01673_c0: ATP:dCDP phosphotransferase | ATP + dCDP <-> ADP + dCTP | cytosol | 2.7.4.6 | - | -
rxn05231_c0: 2'-Deoxyadenosine 5'-diphosphate:oxidized-thioredoxin 2'-oxidoreductase | ADP + trdrd -> H2O + dADP + trdox | cytosol | 1.17.4.1 | contig_46_139504_137024 and contig_46_136966_135935 | -
rxn06641_c0: 2'-Deoxyribonucleoside diphosphate:oxidized-thioredoxin 2'-oxidoreductase | H2O + trdox + 2'-Deoxyribonucleoside diphosphate <-> trdrd + Ribonucleoside diphosphate | cytosol | 1.17.4.1 | contig_46_139504_137024 and contig_46_136966_135935 | -
rxn05233_c0: 2'-Deoxyguanosine 5'-diphosphate:oxidized-thioredoxin 2'-oxidoreductase | GDP + trdrd -> H2O + dGDP + trdox | cytosol | 1.17.4.1 | contig_46_139504_137024 and contig_46_136966_135935 | -
rxn06075_c0: 2'-Deoxyuridine 5'-diphosphate:oxidized-thioredoxin 2'-oxidoreductase | UDP + trdrd -> H2O + dUDP + trdox | cytosol | 1.17.4.1 | contig_46_139504_137024 and contig_46_136966_135935 | -
rxn06076_c0: 2'-Deoxycytidine diphosphate:oxidized-thioredoxin 2'-oxidoreductase | CDP + trdrd -> H2O + dCDP + trdox | cytosol | 1.17.4.1 | contig_46_139504_137024 and contig_46_136966_135935 | -